blankName (saracardoso/Metabolic_Models): Folate metabolism
Organism: Homo sapiens
62 reactions and 18 genes.

- dihydrobiopterin + H+ + NADH <-> NAD+ + tetrahydrobiopterin in the cytosol. MAR03925 (EC 1.5.1.34), encoded by QDPR. PMID 7317032. KEGG R01793; MetaNetX MNXR107172, MNXR97436.
- folate + NADH <-> dihydrofolate + NAD+ in the cytosol. MAR04654 (EC 1.5.1.3), encoded by DHFR2 or DHFR. PMID 15153070, 1631094, 6882460. KEGG R02235; MetaNetX MNXR97399.
- dihydrofolate + H+ + NADH <-> NAD+ + THF in the cytosol. MAR04332 (EC 1.5.1.3), encoded by DHFR2 or DHFR. PMID 15153070, 1631094, 6882460. KEGG R00936; MetaNetX MNXR97402.
- formaldehyde + THF -> 5,10-methylene-THF + H2O in the cytosol. MAR03972, no gene assigned. KEGG R09093. Closed in the default model.
- 5,10-methenyl-THF + NADPH <-> 5,10-methylene-THF + NADP+ in the cytosol. MAR04442 (EC 1.5.1.5), encoded by MTHFD1. PMID 12937168, 14597174, 15033905, 16171773, 23838, 3053686, 8218174. KEGG R01220; MetaNetX MNXR101749.
- 5,10-methylene-THF + 2 H+ + NADPH -> 5-methyl-THF + NADP+ in the cytosol. MAR04446 (EC 1.5.1.20), encoded by MTHFR. PMID 7920641. KEGG R01224; MetaNetX MNXR101752. Closed in the default model.
- 5,10-methylene-THF + 2 H+ + NADH -> 5-methyl-THF + NAD+ in the cytosol. MAR04448 (EC 1.5.1.20), encoded by MTHFR. PMID 1119805, 2383427. KEGG R07168; MetaNetX MNXR101751. Closed in the default model.
- 5,10-methenyl-THF + NADH <-> 5,10-methylene-THF + NAD+ in the cytosol. MAR08144 (EC 1.5.1.5), encoded by MTHFD1. KEGG R01218; MetaNetX MNXR101750.
- dihydrofolate + H+ + NADPH <-> NADP+ + THF in the cytosol. MAR04333 (EC 1.5.1.3), encoded by DHFR2 or DHFR. PMID 15153070, 16171773, 1631094, 6882460, 962851. KEGG R00939; MetaNetX MNXR97401.
- ATP + formate + THF -> 10-formyl-THF + ADP + Pi in the cytosol. MAR04338 (EC 3.5.4.9, 6.3.4.3), encoded by MTHFD1. PMID 12024029, 16171773, 3053686. KEGG R00943; MetaNetX MNXR99672.
- 10-formyl-THF + H2O + NADP+ -> CO2 + H+ + NADPH + THF in the cytosol. MAR04336 (EC 1.5.1.6), encoded by ALDH1L2 or ALDH1L1. PMID 10204077, 12065246, 2733692, 3196754. KEGG R00941; MetaNetX MNXR99670. Closed in the default model.
- 4 ATP + 4 glutamate + THF -> 4 ADP + 4 H+ + pentaglutamyl-folate(THF) + 4 Pi in the cytosol. MAR08108 (EC 6.3.2.17), encoded by FPGS. MetaNetX MNXR99625.
- ATP + glutamate + pentaglutamyl-folate(THF) -> ADP + H+ + hexaglutamyl-folate(THF) + Pi in the cytosol. MAR08109 (EC 6.3.2.17), encoded by FPGS. MetaNetX MNXR99626.
- ATP + glutamate + hexaglutamyl-folate(THF) -> ADP + H+ + heptaglutamyl-folate(THF) + Pi in the cytosol. MAR08110 (EC 6.3.2.17), encoded by FPGS. MetaNetX MNXR99627.
- 10-formyl-THF + H+ <-> 5,10-methenyl-THF + H2O in the cytosol. MAR04503 (EC 3.5.4.9), encoded by MTHFD1. PMID 12937168, 16171773, 3053686. KEGG R01655; MetaNetX MNXR101748.
- 5,10-methenyl-THF + NH3 -> 5-formiminotetrahydrofolate + H+ in the cytosol. MAR03929 (EC 4.3.1.4), encoded by FTCD. PMID 10673422, 10773664, 14697341, 15272307, 7050870. KEGG R02302; MetaNetX MNXR99667. Closed in the default model.
- 10-formyl-THF + 4 ATP + 4 glutamate -> 10-formyl-THF-glu(5) + 4 ADP + 4 H+ + 4 Pi in the cytosol. MAR07908 (EC 6.3.2.17), encoded by FPGS. KEGG R01654; MetaNetX MNXR99631.
- 10-formyl-THF-glu(5) + ATP + glutamate -> 10-formyl-THF-glu(6) + ADP + H+ + Pi in the cytosol. MAR07910 (EC 6.3.2.17), encoded by FPGS. MetaNetX MNXR99632.
- 10-formyl-THF-glu(6) + ATP + glutamate -> 10-formyl-THF-glu(7) + ADP + H+ + Pi in the cytosol. MAR07912 (EC 6.3.2.17), encoded by FPGS. MetaNetX MNXR99624.
- folate + NADPH <-> dihydrofolate + NADP+ in the cytosol. MAR04655 (EC 1.5.1.3), encoded by DHFR2 or DHFR. PMID 15153070, 16171773, 1631094, 4396284, 6882460, 962851. KEGG R02236; MetaNetX MNXR97400.
- 4 ATP + dihydrofolate + 4 glutamate -> 4 ADP + 4 H+ + pentaglutamyl-folate(DHF) + 4 Pi in the cytosol. MAR08105 (EC 6.3.2.17), encoded by FPGS. MetaNetX MNXR99628.
- ATP + glutamate + pentaglutamyl-folate(DHF) -> ADP + H+ + hexaglutamyl-folate(DHF) + Pi in the cytosol. MAR08106 (EC 6.3.2.17), encoded by FPGS. MetaNetX MNXR99629.
- ATP + glutamate + hexaglutamyl-folate(DHF) -> ADP + H+ + heptaglutamyl-folate(DHF) + Pi in the cytosol. MAR08107 (EC 6.3.2.17), encoded by FPGS. MetaNetX MNXR99630.
- folate + NADPH -> dihydrofolate + NADP+ in the mitochondria. MAR04656 (EC 1.5.1.3), encoded by DHFR2 or DHFR. PMID 15153070, 16171773, 1631094, 4396284, 6882460, 962851. KEGG R02236; MetaNetX MNXR97400.
- dihydrofolate + H+ + NADPH <-> NADP+ + THF in the mitochondria. MAR04335 (EC 1.5.1.3), encoded by DHFR2 or DHFR. PMID 15153070, 16171773, 1631094, 6882460, 962851. KEGG R00939; MetaNetX MNXR97401.
- glycine + NAD+ + THF -> 5,10-methylene-THF + CO2 + H+ + NADH + NH3 in the mitochondria. MAR03923 (EC 1.8.1.4, 2.1.2.10), encoded by DLD and GCSH and AMT and GLDC. PMID 7916605. KEGG R01221; MetaNetX MNXR100330. Closed in the default model.
- 5,10-methenyl-THF + NADH <-> 5,10-methylene-THF + NAD+ in the mitochondria. MAR04440 (EC 1.5.1.15), encoded by MTHFD2 or MTHFD2L. PMID 12024029, 1392622, 16171773, 3258307, 8218174. KEGG R01218; MetaNetX MNXR101750.
- 5,10-methenyl-THF + NADPH <-> 5,10-methylene-THF + NADP+ in the mitochondria. MAR04444 (EC 1.5.1.5), encoded by MTHFD2 or MTHFD1 or MTHFD1L. PMID 12937168, 14597174, 15033905, 16171773, 23838, 3053686, 8218174. KEGG R01220; MetaNetX MNXR101749.
- ATP + formate + THF -> 10-formyl-THF + ADP + Pi in the mitochondria. MAR04340 (EC 3.5.4.9, 6.3.4.3), encoded by MTHFD2 or MTHFD1L or MTHFD2L. PMID 12024029, 16171773, 3053686. KEGG R00943; MetaNetX MNXR99672.
- 10-formyl-THF + H+ -> 5,10-methenyl-THF + H2O in the mitochondria. MAR04505 (EC 3.5.4.9), encoded by MTHFD2 or MTHFD1L or MTHFD2L. PMID 12937168, 16171773, 3053686. KEGG R01655; MetaNetX MNXR101748. Closed in the default model.
- 5,10-methenyl-THF + H2O -> 5-formyl-THF + H+ in the mitochondria. MAR04665 (EC 2.1.2.10), encoded by DLD and GCSH and AMT and GLDC. PMID 7916605. KEGG R02300; MetaNetX MNXR99614.
- 5-formyl-THF + ATP -> 5,10-methenyl-THF + ADP + Pi in the mitochondria. MAR04666 (EC 6.3.3.2), encoded by MTHFS. PMID 12207015, 12764149, 8522195. KEGG R02301; MetaNetX MNXR99668.
- 10-formyl-THF + 4 ATP + 4 glutamate -> 10-formyl-THF-glu(5) + 4 ADP + 4 H+ + 4 Pi in the mitochondria. MAR07909 (EC 6.3.2.17), encoded by FPGS. KEGG R01654; MetaNetX MNXR99631.
- 10-formyl-THF-glu(5) + ATP + glutamate -> 10-formyl-THF-glu(6) + ADP + H+ + Pi in the mitochondria. MAR07911 (EC 6.3.2.17), encoded by FPGS. MetaNetX MNXR99632.
- 10-formyl-THF-glu(6) + ATP + glutamate -> 10-formyl-THF-glu(7) + ADP + H+ + Pi in the mitochondria. MAR07913 (EC 6.3.2.17), encoded by FPGS. MetaNetX MNXR99646.
- 4 ATP + 4 glutamate + THF -> 4 ADP + 4 H+ + pentaglutamyl-folate(THF) + 4 Pi in the mitochondria. MAR08115 (EC 6.3.2.17), encoded by FPGS. MetaNetX MNXR99646.
- ATP + glutamate + pentaglutamyl-folate(THF) -> ADP + H+ + hexaglutamyl-folate(THF) + Pi in the mitochondria. MAR08116 (EC 6.3.2.17), encoded by FPGS. MetaNetX MNXR99626.
- ATP + glutamate + hexaglutamyl-folate(THF) -> ADP + H+ + heptaglutamyl-folate(THF) + Pi in the mitochondria. MAR08117 (EC 6.3.2.17), encoded by FPGS. MetaNetX MNXR99627.
- 4 ATP + dihydrofolate + 4 glutamate -> 4 ADP + 4 H+ + pentaglutamyl-folate(DHF) + 4 Pi in the mitochondria. MAR08112 (EC 6.3.2.17), encoded by FPGS. MetaNetX MNXR99628.
- ATP + glutamate + pentaglutamyl-folate(DHF) -> ADP + H+ + hexaglutamyl-folate(DHF) + Pi in the mitochondria. MAR08113 (EC 6.3.2.17), encoded by FPGS. MetaNetX MNXR99629.
- ATP + glutamate + hexaglutamyl-folate(DHF) -> ADP + H+ + heptaglutamyl-folate(DHF) + Pi in the mitochondria. MAR08114 (EC 6.3.2.17), encoded by FPGS. MetaNetX MNXR99630.
- 5-formyl-THF + glutamate -> H+ + THF + N-formyl-L-glutamate in the cytosol. MAR09726 (EC 2.1.2.5), encoded by FTCD. KEGG R03189; MetaNetX MNXR100282. Closed in the default model.
- 10-formyl-THF-glu(7) + H2O -> 10-formyl-THF-glu(6) + glutamate in the extracellular. MAR07922 (EC 3.4.19.9), encoded by GGH.
- 10-formyl-THF-glu(6) + H2O -> 10-formyl-THF-glu(5) + glutamate in the extracellular. MAR07921 (EC 3.4.19.9), encoded by GGH.
- 10-formyl-THF-glu(5) + 4 H2O -> 10-formyl-THF + 4 glutamate in the extracellular. MAR07920 (EC 3.4.19.9), encoded by GGH.
- 10-formyl-THF-glu(7) + H2O -> 10-formyl-THF-glu(6) + glutamate in the lysosome. MAR07925 (EC 3.4.19.9), encoded by GGH.
- 10-formyl-THF-glu(6) + H2O -> 10-formyl-THF-glu(5) + glutamate in the lysosome. MAR07919 (EC 3.4.19.9), encoded by GGH.
- 10-formyl-THF-glu(5) + 4 H2O -> 10-formyl-THF + 4 glutamate in the lysosome. MAR07916 (EC 3.4.19.9), encoded by GGH.
- H2O + heptaglutamyl-folate(DHF) -> glutamate + hexaglutamyl-folate(DHF) in the extracellular. MAR08139 (EC 3.4.19.9), encoded by GGH.
- H2O + hexaglutamyl-folate(DHF) -> glutamate + pentaglutamyl-folate(DHF) in the extracellular. MAR08135 (EC 3.4.19.9), encoded by GGH.
- 4 H2O + pentaglutamyl-folate(DHF) -> dihydrofolate + 4 glutamate in the extracellular. MAR08129 (EC 3.4.19.9), encoded by GGH.
- H2O + heptaglutamyl-folate(DHF) -> glutamate + hexaglutamyl-folate(DHF) in the lysosome. MAR08140 (EC 3.4.19.9), encoded by GGH.
- H2O + hexaglutamyl-folate(DHF) -> glutamate + pentaglutamyl-folate(DHF) in the lysosome. MAR08136 (EC 3.4.19.9), encoded by GGH.
- 4 H2O + pentaglutamyl-folate(DHF) -> dihydrofolate + 4 glutamate in the lysosome. MAR08130 (EC 3.4.19.9), encoded by GGH.
- H2O + heptaglutamyl-folate(THF) -> glutamate + hexaglutamyl-folate(THF) in the extracellular. MAR08141 (EC 3.4.19.9), encoded by GGH.
- H2O + hexaglutamyl-folate(THF) -> glutamate + pentaglutamyl-folate(THF) in the extracellular. MAR08137 (EC 3.4.19.9), encoded by GGH.
- 4 H2O + pentaglutamyl-folate(THF) -> 4 glutamate + THF in the extracellular. MAR08132 (EC 3.4.19.9), encoded by GGH. KEGG R04242.
- H2O + heptaglutamyl-folate(THF) -> glutamate + hexaglutamyl-folate(THF) in the lysosome. MAR08142 (EC 3.4.19.9), encoded by GGH.
- H2O + hexaglutamyl-folate(THF) -> glutamate + pentaglutamyl-folate(THF) in the lysosome. MAR08138 (EC 3.4.19.9), encoded by GGH.
- 4 H2O + pentaglutamyl-folate(THF) -> 4 glutamate + THF in the lysosome. MAR08133 (EC 3.4.19.9), encoded by GGH. KEGG R04242.
- 5-formyl-THF + ATP -> 5,10-methenyl-THF + ADP + Pi in the cytosol. MAR08143 (EC 6.3.3.2), encoded by MTHFS. KEGG R02301; MetaNetX MNXR99672.
- formate + NAD+ -> CO2 + NADH in the cytosol. MAR08758 (EC 1.5.1.6), encoded by ALDH1L2 or ALDH1L1. Rhea 15986, 15985; KEGG R00519; MetaNetX MNXR99501. Closed in the default model.

Genes: DLD, GCSH, AMT, GLDC, QDPR, FTCD, DHFR2, DHFR, ALDH1L2, ALDH1L1, MTHFD1, MTHFD2, MTHFD1L, MTHFD2L, MTHFR, MTHFS, FPGS, GGH